Reactions with no subsystem in Homo sapiens
Subsystem of Homo sapiens (matthiaskoenig/sbmlutils), a genome-scale metabolic model of Homo sapiens. It holds 2 reactions and 2 genes.

1. Demand NADH, EC 1.8.1.15
   NADH -> H+ + NAD+  (cytosol)

2. GLYt7 LPAREN 211 RPAREN r
   Chloride [extracellular space] + Glycine [extracellular space] + 2 Sodium [extracellular space] <-> Chloride [cytosol] + Glycine [cytosol] + 2 Sodium [cytosol]
   Genes: Slc6a9_AT1 or Slc6a9_AT2

Genes: Slc6a9_AT1, Slc6a9_AT2